Phenylalanine, tyrosine and tryptophan biosynthesis in Gardnerella vaginalis ATCC 14019
Subsystem of KBase model GCF_000159155.2, a genome-scale metabolic model of Gardnerella vaginalis ATCC 14019. It holds 16 reactions and 9 genes.
The model file names no subsystems; reactions are grouped by the subsystem or pathway that their identifiers have in BiGG, VMH, KEGG or MetaCyc, so a group may be only a fragment of its pathway.

- NADP + Pretyrosine -> NADPH + CO2 + L-Tyrosine in the cytosol. L-arogenate:NADP+ oxidoreductase (EC 1.3.1.78, 1.3.1.79), encoded by HMPREF0421_21121. KEGG R00733.
- ATP + Shikimate <-> ADP + H+ + 3-phosphoshikimate in the cytosol. ATP:shikimate 3-phosphotransferase (EC 2.7.1.71), encoded by HMPREF0421_21086. KEGG R02412.
- Phosphoenolpyruvate + 3-phosphoshikimate <-> Phosphate + 5-O--1-Carboxyvinyl-3-phosphoshikimate in the cytosol. Phosphoenolpyruvate:3-phosphoshikimate 5-O-(1-carboxyvinyl)-transferase (EC 2.5.1.19), encoded by HMPREF0421_20573. KEGG R03460.
- 5-O--1-Carboxyvinyl-3-phosphoshikimate -> Phosphate + Chorismate in the cytosol. 5-O-(1-Carboxyvinyl)-3-phosphoshikimate phosphate-lyase (chorismate-forming) (EC 4.2.3.5), encoded by HMPREF0421_21087. KEGG R01714.
- Chorismate -> Prephenate in the cytosol. Chorismate pyruvatemutase (EC 5.4.99.5), no gene assigned. KEGG R01715.
- H+ + Prephenate -> H2O + CO2 + Phenylpyruvate in the cytosol. prephenate hydro-lyase (decarboxylating; phenylpyruvate-forming) (EC 4.2.1.51, 4.2.1.91), encoded by HMPREF0421_21122. KEGG R01373.
- Oxaloacetate + Pretyrosine <-> L-Aspartate + Prephenate in the cytosol. L-arogenate:2-oxoglutarate aminotransferase (EC 2.6.1.57, 2.6.1.78), encoded by HMPREF0421_21299. KEGG R01731.
- L-Glutamine + Chorismate -> Pyruvate + L-Glutamate + H+ + Anthranilate in the cytosol. Chorismate pyruvate-lyase (amino-accepting) (EC 4.1.3.27), no gene assigned. KEGG R00986.
- Anthranilate + PRPP -> PPi + H+ + N-5-phosphoribosyl-anthranilate in the cytosol. N-(5-Phospho-D-ribosyl)anthranilate:pyrophosphate phosphoribosyl-transferase (EC 2.4.2.18), no gene assigned. KEGG R01073.
- N-5-phosphoribosyl-anthranilate -> 1-(2-carboxyphenylamino)-1-deoxyribulose 5-phosphate in the cytosol. N-(5-Phospho-beta-D-ribosyl)anthranilate ketol-isomerase (EC 5.3.1.24), no gene assigned. KEGG R03509.
- H+ + 1-(2-carboxyphenylamino)-1-deoxyribulose 5-phosphate -> H2O + CO2 + Indoleglycerol phosphate in the cytosol. 1-(2-Carboxyphenylamino)-1-deoxy-D-ribulose-5-phosphate carboxy-lyase(cyclizing) (EC 4.1.1.48), no gene assigned. KEGG R03508.
- NADP + Shikimate <-> NADPH + H+ + 3-Dehydroshikimate in the cytosol. Shikimate:NADP+ 3-oxidoreductase (EC 1.1.1.25, 1.1.1.282), encoded by HMPREF0421_20764. KEGG R02413.
- H2O + Phosphoenolpyruvate + D-Erythrose4-phosphate -> Phosphate + DAHP in the cytosol. Phosphoenolpyruvate:D-erythrose-4-phosphate C-(1-carboxyvinyl)transferase (phosphate hydrolysing, 2-carboxy-2-oxoethyl-forming) (EC 2.5.1.54, 4.1.2.15), encoded by HMPREF0421_20347. KEGG R01826.
- DAHP -> Phosphate + 5-Dehydroquinate in the cytosol. 2-Dehydro-3-deoxy-D-arabino-heptonate 7-phosphate phosphate-lyase (cyclyzing) (EC 4.2.3.4), encoded by HMPREF0421_21086. KEGG R03083.
- 5-Dehydroquinate -> H2O + 3-Dehydroshikimate in the cytosol. 3-Dehydroquinate hydro-lyase (EC 4.2.1.10), encoded by HMPREF0421_21085. KEGG R03084.
- NAD + Pretyrosine -> NADH + CO2 + L-Tyrosine in the cytosol. L-arogenate:NAD+ oxidoreductase (EC 1.3.1.43, 1.3.1.79), encoded by HMPREF0421_21121. KEGG R00732.

Genes: HMPREF0421_21121, HMPREF0421_21086, HMPREF0421_20764, HMPREF0421_21122, HMPREF0421_21087, HMPREF0421_21299, HMPREF0421_20573, HMPREF0421_21085, HMPREF0421_20347